Lysine biosynthesis in Lactobacillus crispatus
Subsystem of Lactobacillus crispatus strain VMC7 (Tjmoutinho/Lactobacillus), a genome-scale metabolic model of Lactobacillus crispatus. It holds 7 reactions and 5 genes.
The model file names no subsystems; reactions are grouped by the subsystem or pathway that their identifiers have in BiGG, VMH, KEGG or MetaCyc, so a group may be only a fragment of its pathway.

1. N6-Acetyl-LL-2,6-diaminoheptanedioate amidohydrolase, EC 3.5.1.47
   H2O + N-acetyl-LL-2,6-diaminopimelate <=> Acetate + LL-2,6-Diaminopimelate  (cytosol)
   Genes: 47770__SBML_DOT SBML_DOT__peg_._77

2. LL-2,6-Diaminoheptanedioate 2-epimerase, EC 5.1.1.7
   LL-2,6-Diaminopimelate <=> meso-2,6-Diaminopimelate  (cytosol)
   Genes: 47770__SBML_DOT SBML_DOT__peg_._1605

3. meso-2,6-diaminoheptanedioate carboxy-lyase (L-lysine-forming), EC 4.1.1.20
   H+ + meso-2,6-Diaminopimelate => CO2 + L-Lysine  (cytosol)
   Genes: 47770__SBML_DOT SBML_DOT__peg_._1603

4. UDP-N-acetylmuramoyl-L-alanyl-D-glutamate:(L)-meso-2,6-diaminoheptanedioate gamma-ligase (ADP-forming), EC 6.3.2.13
   ATP + meso-2,6-Diaminopimelate + UDP-N-acetylmuramoyl-L-alanyl-D-glutamate => ADP + Phosphate + H+ + UDP-N-acetylmuramoyl-L-alanyl-D-gamma-glutamyl-meso-2-6-diaminopimelate  (cytosol)

5. UDP-N-acetylmuramoyl-L-alanyl-D-glutamyl-meso-2,6-diaminoheptanedioate:D-alanyl-D-alanine ligase(ADP-forming), EC 6.3.2.10, 6.3.2.15
   ATP + Ala-Ala + UDP-N-acetylmuramoyl-L-alanyl-D-gamma-glutamyl-meso-2-6-diaminopimelate => ADP + Phosphate + H+ + UDP-N-acetylmuramoyl-L-alanyl-D-glutamyl-6-carboxy-L-lysyl-D-alanyl- D-alanine  (cytosol)

6. rxn03012, EC 3.5.99.-
   L-2-Amino-6-oxopimelate => H2O + H+ + tetrahydrodipicolinate  (cytosol)

7. Acetyl-CoA:L-2,3,4,5-tetrahydrodipicolinate N2-acetyltransferase, EC 2.3.1.89
   H2O + Acetyl-CoA + tetrahydrodipicolinate <=> CoA + L-2-Acetamido-6-oxopimelate  (cytosol)
   Genes: 47770__SBML_DOT SBML_DOT__peg_._78